Cardiolipin Biosynthesis CL(18:0/20:4(5Z,8Z,11Z,14Z)/20:4(5Z,8Z,11Z,14Z)/18:1(11Z)) (SMP0069721, PW070735)

Organism: Mus musculus
Category: Metabolic

Description:
Cardiolipin (CL) is an important component of the inner mitochondrial membrane where it constitutes about 20% of the total lipid composition. It is essential for the optimal function of numerous enzymes that are involved in mitochondrial energy metabolism (Wikipedia). Cardiolipin biosynthesis occurs mainly in the mitochondria, but there also exists an alternative synthesis route for CDP-diacylglycerol that takes place in the endoplasmic reticulum. This second route may supplement this pathway. All membrane-localized enzymes are coloured dark green in the image. First, dihydroxyacetone phosphate (or glycerone phosphate) from glycolysis is used by the cytosolic enzyme glycerol-3-phosphate dehydrogenase [NAD(+)] to synthesize sn-glycerol 3-phosphate. Second, the mitochondrial outer membrane enzyme glycerol-3-phosphate acyltransferase esterifies an acyl-group to the sn-1 position of sn-glycerol 3-phosphate to form 1-acyl-sn-glycerol 3-phosphate (lysophosphatidic acid or LPA). Third, the enzyme 1-acyl-sn-glycerol-3-phosphate acyltransferase converts LPA into phosphatidic acid (PA or 1,2-diacyl-sn-glycerol 3-phosphate) by esterifying an acyl-group to the sn-2 position of the glycerol backbone. PA is then transferred to the inner mitochondrial membrane to continue cardiolipin synthesis. Fourth, magnesium-dependent phosphatidate cytidylyltransferase catalyzes the conversion of PA into CDP-diacylglycerol. Fifth, CDP-diacylglycerol--glycerol-3-phosphate 3-phosphatidyltransferase synthesizes phosphatidylglycerophosphate (PGP). Sixth, phosphatidylglycerophosphatase and protein-tyrosine phosphatase dephosphorylates PGP to form phosphatidylglycerol (PG). Last, cardiolipin synthase catalyzes the synthesis of cardiolipin by transferring a phosphatidyl group from a second CDP-diacylglycerol to PG. It requires a divalent metal cation cofactor.

Reactions:
1. NADH + Dihydroxyacetone phosphate + Hydrogen Ion => NAD + Glycerol 3-phosphate; catalysed by Glycerol-3-phosphate dehydrogenase [NAD(+)], cytoplasmic (Gpd1)
2. Stearoyl-CoA + Glycerol 3-phosphate => Coenzyme A + LPA(18:0/0:0); catalysed by Glycerol-3-phosphate acyltransferase 1, mitochondrial (Gpam)
3. LPA(18:0/0:0) + Arachidonyl-CoA => Coenzyme A + PA(18:0/20:4(5Z,8Z,11Z,14Z)); catalysed by 1-acyl-sn-glycerol-3-phosphate acyltransferase epsilon (Agpat5)
4. Transport: PA(18:0/20:4(5Z,8Z,11Z,14Z)) [Mitochondrial Outer Membrane] => PA(18:0/20:4(5Z,8Z,11Z,14Z)) [Mitochondrial Inner Membrane]
5. Cytidine triphosphate + PA(18:0/20:4(5Z,8Z,11Z,14Z)) => CDP-DG(18:0/20:4(5Z,8Z,11Z,14Z)) + Pyrophosphate; catalysed by Phosphatidate cytidylyltransferase 2 (Cds2); EC 2.7.7.41
6. CDP-DG(18:0/20:4(5Z,8Z,11Z,14Z)) + Glycerol 3-phosphate => PGP(18:0/20:4(5Z,8Z,11Z,14Z)) + Cytidine monophosphate; catalysed by CDP-diacylglycerol--glycerol-3-phosphate 3-phosphatidyltransferase, mitochondrial (Pgs1); EC 2.7.8.5
7. PGP(18:0/20:4(5Z,8Z,11Z,14Z)) + Water => PG(18:0/20:4(5Z,8Z,11Z,14Z)) + Phosphate; catalysed by Phosphatidylglycerophosphatase and protein-tyrosine phosphatase 1 (Ptpmt1)
8. CDP-DG(20:4(5Z,8Z,11Z,14Z)/18:1(11Z)) + PG(18:0/20:4(5Z,8Z,11Z,14Z)) => Cytidine monophosphate + CL(18:0/20:4(5Z,8Z,11Z,14Z)/20:4(5Z,8Z,11Z,14Z)/18:1(11Z)); catalysed by Cardiolipin synthase (CMP-forming) (Crls1)

Linked pathways:
Glycolysis via Dihydroxyacetone phosphate

Proteins:
Glycerol-3-phosphate acyltransferase 1, mitochondrial (Gpam, Q61586); Phosphatidylglycerophosphatase and protein-tyrosine phosphatase 1 (Ptpmt1, Q66GT5); CDP-diacylglycerol--glycerol-3-phosphate 3-phosphatidyltransferase, mitochondrial (Pgs1, Q8BHF7); Phosphatidate cytidylyltransferase 2 (Cds2, Q99L43); 1-acyl-sn-glycerol-3-phosphate acyltransferase epsilon (Agpat5, Q9D1E8); Cardiolipin synthase (CMP-forming) (Crls1, Q80ZM8); Glycerol-3-phosphate dehydrogenase [NAD(+)], cytoplasmic (Gpd1, P13707)

Metabolites:
Arachidonyl-CoA; CDP-DG(18:0/20:4(5Z,8Z,11Z,14Z)); CDP-DG(20:4(5Z,8Z,11Z,14Z)/18:1(11Z)); CL(18:0/20:4(5Z,8Z,11Z,14Z)/20:4(5Z,8Z,11Z,14Z)/18:1(11Z)); Coenzyme A; Cytidine monophosphate; Cytidine triphosphate; Dihydroxyacetone phosphate; Glycerol 3-phosphate; Hydrogen Ion; LPA(18:0/0:0); NAD; NADH; PA(18:0/20:4(5Z,8Z,11Z,14Z)); PG(18:0/20:4(5Z,8Z,11Z,14Z)); PGP(18:0/20:4(5Z,8Z,11Z,14Z)); Phosphate; Pyrophosphate; Stearoyl-CoA; Water